Lactobacillus buchneri ATCC 11577 (Tjmoutinho/Lactobacillus): Pentose and glucuronate interconversions
Organism: Lentilactobacillus buchneri ATCC 11577
10 reactions and 19 genes.
The model file names no subsystems; reactions are grouped by the subsystem or pathway that their identifiers have in BiGG, VMH, KEGG or MetaCyc, so a group may be only a fragment of its pathway.

1. ATP:D-ribulose 5-phosphotransferase, EC 2.7.1.16, 2.7.1.47
   ATP + D-Ribulose <=> ADP + H+ + D-Ribulose5-phosphate  (cytosol)
   Genes: 525318_._3_._peg_._322

2. D-xylose aldose-ketose-isomerase, EC 5.3.1.5
   Xylose <=> D-Lyxulose  (cytosol)
   Genes: 525318_._3_._peg_._159 or 525318_._3_._peg_._753

3. ATP:D-xylulose 5-phosphotransferase, EC 2.7.1.17
   ATP + D-Lyxulose <=> ADP + H+ + D-Xylulose5-phosphate  (cytosol)
   Genes: 525318_._3_._peg_._160

4. UTP:alpha-D-glucose-1-phosphate uridylyltransferase, EC 2.7.7.9
   UTP + Glucose-1-phosphate <=> PPi + UDP-glucose  (cytosol)
   Genes: 525318_._3_._peg_._2410 or 525318_._3_._peg_._2488

5. L-ribulose-5-phosphate 3-epimerase, EC 5.-.-.-, 5.1.3.1, 5.1.3.22
   L-ribulose-5-phosphate <=> L-Xylulose 5-phosphate  (cytosol)
   Genes: 525318_._3_._peg_._1132

6. L-Arabitol:NADP+ 1-oxidoreductase, EC 1.1.1.21
   NADP + L-Lyxitol <=> NADPH + H+ + L-Arabinose  (cytosol)
   Genes: 525318_._3_._peg_._1099 or 525318_._3_._peg_._1138 or 525318_._3_._peg_._167 or 525318_._3_._peg_._318 or 525318_._3_._peg_._320

7. L-Arabinose aldose-ketose-isomerase, EC 5.3.1.4
   L-Arabinose <=> L-Ribulose  (cytosol)
   Genes: 525318_._3_._peg_._151

8. D-mannonate hydro-lyase, EC 4.2.1.8
   D-Mannonate => H2O + 2-keto-3-deoxygluconate  (cytosol)
   Genes: 525318_._3_._peg_._642

9. 2-Dehydro-3-deoxy-D-gluconate:NAD+ 5-oxidoreductase, EC 1.1.1.125, 1.1.1.127
   NAD + 2-keto-3-deoxygluconate <=> NADH + H+ + 2,5-Diketo-3-deoxy-D-gluconate  (cytosol)
   Genes: (525318_._3_._peg_._2187 or 525318_._3_._peg_._2433) or (525318_._3_._peg_._2187 or 525318_._3_._peg_._2433)

10. L-xylulose 1-phosphate glycolaldehyde-lyase (glycerone-phosphate-forming), EC 4.1.2.19
   L-Xylulose 1-phosphate <=> Glycerone-phosphate + Glycolaldehyde  (cytosol)
   Genes: 525318_._3_._peg_._1107 or 525318_._3_._peg_._1714 or 525318_._3_._peg_._1715

Genes: 525318_._3_._peg_._160, 525318_._3_._peg_._322, 525318_._3_._peg_._151, 525318_._3_._peg_._159, 525318_._3_._peg_._753, 525318_._3_._peg_._2410, 525318_._3_._peg_._2488, 525318_._3_._peg_._2187, 525318_._3_._peg_._2433, 525318_._3_._peg_._1132, 525318_._3_._peg_._1099, 525318_._3_._peg_._1138, 525318_._3_._peg_._167, 525318_._3_._peg_._318, 525318_._3_._peg_._320, 525318_._3_._peg_._642, 525318_._3_._peg_._1107, 525318_._3_._peg_._1714, 525318_._3_._peg_._1715